One subsystem of Lactobacillus plantarum strain RI-405 (Tjmoutinho/Lactobacillus), a genome-scale metabolic model of Lactiplantibacillus plantarum: 17 reactions and 4 genes.
The model file names no subsystems; reactions are grouped by the subsystem or pathway that their identifiers have in BiGG, VMH, KEGG or MetaCyc, so a group may be only a fragment of its pathway.

1. L-Glutamate:tRNA(Glu) ligase (AMP-forming), EC 6.1.1.17, 6.1.1.24
   ATP + L-Glutamate + tRNA-Glu -> PPi + AMP + H+ + L-Glutamyl-tRNA-Glu  (cytosol)
   Genes: 1590_._363_._peg_._1223

2. precorrin-8X methylmutase, EC 5.4.1.2, 5.4.99.60
   2 H+ + Cobalt-precorrin 8 <-> Cobyrinate  (cytosol)
   Genes: 1590_._363_._peg_._1938

3. Precorrin 8X 11,12-methylmutase, EC 5.4.1.2, 5.4.99.61
   3 H+ + Precorrin 8 <-> Hydrogenobyrinate  (cytosol)
   Genes: 1590_._363_._peg_._1938

4. protoheme ferro-lyase (protoporphyrin-forming), EC 4.99.1.1
   Protoporphyrin + Fe2+ <-> Heme + 2 H+  (cytosol)
   Genes: 1590_._363_._peg_._2778

5. ATP:cobinamide Cobeta-adenosyltransferase, EC 2.5.1.17
   ATP + H+ + Cobinamide -> Triphosphate + Adenosyl cobinamide  (cytosol)

6. Adenosyl cobinamide kinase, EC 2.7.1.156
   ATP + Adenosyl cobinamide <-> ADP + H+ + Adenosyl cobinamide phosphate  (cytosol)
   Genes: 1590_._363_._peg_._2454

7. rxn04413, EC 2.7.1.156
   GTP + Adenosyl cobinamide <-> GDP + H+ + Adenosyl cobinamide phosphate  (cytosol)
   Genes: 1590_._363_._peg_._2454

8. Adenosyl cobinamide phosphate guanyltransferase, EC 2.7.7.62
   GTP + Adenosyl cobinamide phosphate -> PPi + H+ + Adenosylcobinamide-GDP  (cytosol)

9. Adenosylcobalamin 5'-phosphate synthase, EC 2.7.8.26
   alpha-Ribazole + Adenosylcobinamide-GDP -> H+ + GMP + Calomide  (cytosol)

10. Nicotinate-nucleotide:dimethylbenzimidazole phospho-D-ribosyltransferase, EC 2.4.2.21
   Nicotinate ribonucleotide + Dimethylbenzimidazole -> H+ + Niacin + alpha-Ribazole 5'-phosphate  (cytosol)

11. alpha-ribazole 5-phosphate phosphatase, EC 3.1.3.73
   H2O + alpha-Ribazole 5'-phosphate -> Phosphate + alpha-Ribazole  (cytosol)

12. Protoporphyrinogen-IX:oxygen oxidoreductase, EC 1.3.3.4
   6 H2O + 2 Protoporphyrin -> 3 O2 + 2 ProtoporphyrinogenIX  (cytosol)

13. Coproporphyrinogen:oxygen oxidoreductase(decarboxylating), EC 1.3.3.3
   2 H2O + 2 CO2 + ProtoporphyrinogenIX -> O2 + 2 H+ + CoproporphyrinogenIII  (cytosol)

14. Uroporphyrinogen-III carboxy-lyase, EC 4.1.1.37
   4 CO2 + CoproporphyrinogenIII -> 4 H+ + UroporphyrinogenIII  (cytosol)

15. S-Adenosyl-L-methionine:uroporphyrin-III C-methyltransferase, EC 2.1.1.107
   2 S-Adenosyl-L-methionine + UroporphyrinogenIII -> 2 S-Adenosyl-homocysteine + H+ + Precorrin 2  (cytosol)

16. S-Adenosyl-L-methionine:uroporphyrin-III C-methyltransferase, EC 1.3.1.76
   NAD + Precorrin 2 -> NADH + 2 H+ + Sirohydrochlorin  (cytosol)

17. S-Adenosyl-L-methionine:uroporphyrin-III C-methyltransferase, EC 4.99.1.4
   Sirohydrochlorin + Fe2+ -> 2 H+ + Siroheme  (cytosol)

Subsystem: Porphyrin and chlorophyll metabolism